One subsystem of Path2Models BMID000000141605, a genome-scale metabolic model of Fervidobacterium nodosum (strain ATCC 35602 / DSM 5306 / Rt17-B1): 4 reactions and 3 genes.
The model assigns no subsystems; reactions are grouped by the KEGG pathway of their KEGG reaction, so a group may be only a fragment of its pathway. Arrows are two-way because the pipeline did not curate directions.

1. L-ornithine carboxy-lyase (putrescine-forming), EC 4.1.1.17
   H(+) + L-ornithinium(1+) ⇌ putrescine + CO(2)  (intracellular)
   Genes: Fnod_0684

2. S-adenosylmethioninamine:putrescine 3-aminopropyltransferase, EC 2.5.1.16
   H(+) + spermidine(3+) + 5'-S-methyl-5'-thioadenosine ⇌ putrescine + S-adenosylmethioninaminium  (intracellular)
   Genes: Fnod_1326 or MetaCyc_GC5M_1377_MONOMER

3. S-adenosylmethioninamine:spermidine 3-aminopropyltransferase, EC 2.5.1.16, 2.5.1.22
   H(+) + 5'-S-methyl-5'-thioadenosine + spermine(4+) ⇌ spermidine(3+) + S-adenosylmethioninaminium  (intracellular)
   Genes: Fnod_1326

4. S-adenosylmethioninamine:cadaverine 3-aminopropyltransferase, EC 2.5.1.16
   H(+) + 5'-S-methyl-5'-thioadenosine + aminopropylcadaverine ⇌ S-adenosylmethioninaminium + cadaverine  (intracellular)
   Genes: Fnod_1326

Subsystem: Glutathione metabolism